Propanoate metabolism in Gardnerella vaginalis
Subsystem of 2702.513 (emmamglass/bacterialvaginosis_interactions), a genome-scale metabolic model of Gardnerella vaginalis. It holds 4 reactions and 3 genes.
The model file names no subsystems; reactions are grouped by the subsystem or pathway that their identifiers have in BiGG, VMH, KEGG or MetaCyc, so a group may be only a fragment of its pathway.
The model names genes by KEGG entries, such as gva:HMPREF0424_0623. These are probably homologs, not this organism's own genes.

1. ATP:propanoate phosphotransferase (rxn28091_c), EC 2.7.2.1, 2.7.2.15
   Propionate + ATP ⇌ Propionyl phosphate + ADP  (cytosol)
   Genes: gva:HMPREF0424_0623

2. PTAALT-RXN (rxn28107_c), EC 2.3.1.-, 2.3.1.222, 2.3.1.8
   Propionyl-CoA + Phosphate ⇌ CoA + Propionyl phosphate  (cytosol)
   Genes: gva:HMPREF0424_0624

3. 2-Hydroxybutyrate:NAD+ oxidoreductase (rxn00741_c), EC 1.1.1.27
   2-Hydroxybutyrate + NAD ⇌ 2-Oxobutyrate + NADH + H+  (cytosol)
   Genes: gva:HMPREF0424_0663

4. Malonyl-Coa:Pyruvate Carboxytransferase (rxn00258_c), EC 2.1.3.1
   Pyruvate + Malonyl-CoA ⇌ Acetyl-CoA + Oxaloacetate  (cytosol)